One subsystem of AGORA2 Escherichia coli BCE030 MS 09, a genome-scale metabolic model of Escherichia coli BCE030 MS 09, version 2.01: 13 reactions and 12 genes.

reaction | equation | compartment | EC | gene rule | PMID
ATP:Pantothenate 4-Phosphotransferase | ATP + pantetheine <-> ADP + H+ + Pantetheine 4-phosphate | cytosol | 2.7.1.33 | 1116116.3.3152_7.peg or 1116116.3.5069_7.peg | -
Phosphopantetheine Adenylyltransferase (Ec 2.7.7.3) | ATP + H+ + Pantetheine 4-phosphate -> Dephospho-CoA + Diphosphate | cytosol | - | 1116116.3.4019_15.peg | -
Dephospho Coenzyme A Kinase | ATP + Dephospho-CoA -> ADP + CoA + H+ | cytosol | 2.7.1.24 | 1116116.3.112_12.peg | -
2 dehydropantoate formaldehyde lyase 3 methyl 2 oxobutanoate forming | 2-Dehydropantoate <-> 3-methyl-2-oxobutanoate + formaldehyde | cytosol | - | ECBCE030MS09_RS03870 | -
3-methyl-2-oxobutanoate hydroxymethyltransferase | 3-methyl-2-oxobutanoate + H2O + 5,10-Methylenetetrahydrofolate -> 2-Dehydropantoate + 5,6,7,8-Tetrahydrofolate | cytosol | 2.1.2.11 | 1116116.3.143.peg | -
2-dehydropantoate 2-reductase | 2-Dehydropantoate + H+ + NADPH -> NADP+ + (R)-Pantoate | cytosol | 1.1.1.169 | 1116116.3.447.peg | -
pantothenate synthase | beta-alanine + ATP + (R)-Pantoate -> AMP + H+ + (R)-Pantothenate + Diphosphate | cytosol | 6.3.2.1 | 1116116.3.142.peg | -
Pantothenate Kinase | ATP + (R)-Pantothenate -> D-4-Phosphopantothenate + ADP + H+ | cytosol | 2.7.1.33 | 1116116.3.3152_7.peg or 1116116.3.5069_7.peg | -
Phosphopantothenate-Cysteine Ligase | D-4-Phosphopantothenate + ATP + L-cysteine -> N-((R)-4-Phosphopantothenoyl)-L-cysteine + AMP + H+ + Diphosphate | cytosol | 6.3.2.-, 6.3.2.5 | ECBCE030MS09_RS05675 | -
Phosphopantothenoylcysteine Decarboxylase | N-((R)-4-Phosphopantothenoyl)-L-cysteine + H+ -> CO2 + Pantetheine 4-phosphate | cytosol | 4.1.1.36 | 1116116.3.4025.peg | -
(R)-4-Phosphopantothenate:L-Cysteine Ligase Ec:6.3.2.5 | D-4-Phosphopantothenate + CTP + L-cysteine -> N-((R)-4-Phosphopantothenoyl)-L-cysteine + CMP + H+ + Diphosphate | cytosol | 6.3.2.5 | 1116116.3.4025.peg | -
acyl-carrier protein synthase | apoprotein + CoA -> acyl carrier protein + H+ + adenosine 3,5-bismonophosphate(4-) | cytosol | 2.7.8.7 | ECBCE030MS09_RS11425 | -
[acyl-carrier-protein] phosphodiesterase | acyl carrier protein + H2O -> apoprotein + H+ + Pantetheine 4-phosphate | cytosol | 3.1.4.14 | ECBCE030MS09_RS21975 | -

Subsystem: CoA synthesis